Phosphatidylethanolamine Biosynthesis PE(16:0/18:1(12Z)-O(9S,10R)) (SMP0127176, PW128795)

Organism: Homo sapiens
Category: Metabolite Pathway / Metabolic

Summary:
Phosphatidylethanolamines (PE) are a class of phospholipids that incorporate a phosphoric acid headgroup into a diacylglycerol backbone. They are the second most abundant phospholipid in eukaryotic cell membranes, and contrary to phosphatidylcholine, it is concentrated with phosphatidylserine in the cell membrane's inner leaflet. In Homo sapiens, there exist two phosphatidylethanolamine biosynthesis pathways. In the visualization, all enzymes that are dark green in colour are membrane-localized. The first pathway synthesizes phosphatidylethanolamine from ethanolamine via the Kennedy pathway. First, the cytosol-localized enzyme choline/ethanolamine kinase catalyzes the conversion of choline into phosphocholine. Second, choline-phosphate cytidylyltransferase, localized to the endoplasmic reticulum membrane, catalyzes the conversion of phosphocholine to CDP-choline. Last, choline/ethanolaminephosphotransferase catalyzes phosphatidylcholine biosynthesis from CDP-choline. It requires either magnesium or manganese ions as cofactors. Phosphatidylethanolamine is also synthesized from phosphatidylserine at the mitochondrial inner membrane by phosphatidylserine decarboxylase. Phosphatidylserine, itself, is synthesized using a base-exchange reaction with phosphatidylcholine. This reaction is catalyzed by phosphatidylserine synthase which is located in the endoplasmic reticulum membrane.

Proteins:
Choline/ethanolamine kinase (CHKB, Q9Y259); Ethanolamine-phosphate cytidylyltransferase (PCYT2, Q99447); PhosphatidylSerine SYnthase; Choline/EthanolaminePhosphoTransferase

Genes in the diagram:
CHKA, PTDSS1, PISD, CEPT1

Metabolites:
Adenosine diphosphate; Adenosine triphosphate; Carbon dioxide; CDP-ethanolamine; Choline; Cytidine monophosphate; Cytidine triphosphate; Ethanolamine; Hydrogen Ion; L-Serine; O-Phosphoethanolamine; Phosphatidylcholine; Pyrophosphate

Reactions among these elements:
1. Ethanolamine + Adenosine triphosphate => O-Phosphoethanolamine + Adenosine diphosphate + Hydrogen Ion; catalyst: Choline/ethanolamine kinase (CHKA)
2. Cytidine triphosphate + O-Phosphoethanolamine => Pyrophosphate + CDP-ethanolamine; catalyst: Ethanolamine-phosphate cytidylyltransferase (PCYT2)

References:
PMID 22791820, PMID 10893425, PMID 19915674, PMID 1618328, PMID 16554811, PMID 15489334, PMID 9083101, PMID 14702039